Energy Production and Conversion in an organism or community that the file does not name
Subsystem of SRR9206068.asm1 (Gibbons-Lab/2021_microbiome_course_data), a genome-scale metabolic model of an organism or community that the file does not name. It holds 8 reactions and 7 genes.
The model file names no subsystems; reactions are grouped by the subsystem or pathway that their identifiers have in BiGG, VMH, KEGG or MetaCyc, so a group may be only a fragment of its pathway.

1. Acetolactate synthase, EC 2.2.1.6
   H+ + Pyruvate + Thiamine diphosphate → CO2 + Hydroxy ethyl Thiamin diphosphate  (cytosol)
   Genes: k141_63_69
   MetaNetX MNXR95272

2. FADH2 dehydrogenase (menaquinone 7 as acceptor)
   FADH2 + Menaquinone 7 → FAD + Menaquinol 7  (cytosol)
   Genes: k141_63_48

3. Isocitrate:NADP+ oxidoreductase (decarboxylating)
   Isocitrate + NADP+ ⇌ H+ + NADPH + Oxalosuccinate  (cytosol)
   Genes: k141_40_287

4. Oxalosuccinate carboxy-lyase (2-oxoglutarate-forming)
   H+ + Oxalosuccinate → 2-Oxoglutarate + CO2  (cytosol)
   Genes: k141_40_287

5. Phosphofructokinase (s7p)
   ATP + Sedoheptulose 7-phosphate → ADP + Sedoheptulose 1,7-bisphosphate + H+  (cytosol)
   Genes: k141_40_282

6. Pyruvate:menaquinone oxidoreductase
   H2O + Menaquinone 7 + Pyruvate → Acetate + CO2 + Menaquinol 7  (cytosol)
   Genes: k141_42_42

7. Acetyl-CoA synthetase
   Acetate + ATP + CoA → Acetyl-CoA + AMP + Diphosphate  (cytosol)
   Genes: k141_49_89

8. Succinate dehydrogenase dehydrogenase (menaquinone 8 as acceptor)
   FAD + 2 H+ + Menaquinone 7 + Succinate → FADH2 + Fumarate + Menaquinol 7  (cytosol)
   Genes: k141_53_72

Genes: k141_63_69, k141_49_89, k141_63_48, k141_40_287, k141_40_282, k141_42_42, k141_53_72